Acidaminococcus intestini RyC MR95 (petemeng/metagenomics-best-practices): Threonine and Lysine Metabolism
Organism: Acidaminococcus intestini
10 reactions and 10 genes.
The model file names no subsystems; reactions are grouped by the subsystem or pathway that their identifiers have in BiGG, VMH, KEGG or MetaCyc, so a group may be only a fragment of its pathway.

- L-2-amino-3-oxobutanoic acid + proton => ammonioacetone + Carbon dioxide in the cytosol. L-2-amino-3-oxobutanoate decarboxylation (spontaneous) (EC 1.1.1.381), no gene assigned.
- LL-2,6-Diaminoheptanedioate <=> meso-2,6-Diaminoheptanedioate in the cytosol. diaminopimelate epimerase (EC 5.1.1.7), encoded by 568816.4.911.peg.
- meso-2,6-Diaminoheptanedioate + proton => Carbon dioxide + L-lysine in the cytosol. diaminopimelate decarboxylase (EC 4.1.1.20), encoded by 568816.8.peg.1655.
- proton + L-lysine => 1,5-Diaminopentane + Carbon dioxide in the cytosol. lysine decarboxylase (EC 4.1.1.18), encoded by 568816.8.peg.1010.
- L-homoserine + Nicotinamide adenine dinucleotide phosphate <=> L-Aspartate 4-semialdehyde + proton + Nicotinamide adenine dinucleotide phosphate - reduced in the cytosol. homoserine dehydrogenase (NADPH) (EC 1.1.1.3), encoded by 568816.4.1119.peg.
- L-Aspartate 4-semialdehyde + Nicotinamide adenine dinucleotide phosphate + hydrogenphosphate <=> 4-Phospho-L-aspartate + proton + Nicotinamide adenine dinucleotide phosphate - reduced in the cytosol. aspartate-semialdehyde dehydrogenase (EC 1.2.1.11), encoded by 568816.4.1086_2.peg.
- L-Aspartate 4-semialdehyde + Pyruvate => 2,3-Dihydrodipicolinate + 2 Water + proton in the cytosol. dihydrodipicolinate synthase (EC 4.3.3.7), encoded by 568816.8.peg.1110 or 568816.8.peg.2254.
- 2,3-Dihydrodipicolinate + proton + Nicotinamide adenine dinucleotide phosphate - reduced => Nicotinamide adenine dinucleotide phosphate + 2,3,4,5-Tetrahydrodipicolinate in the cytosol. dihydrodipicolinate reductase (NADPH) (EC 1.3.1.26), encoded by 568816.8.peg.1107.
- ATP + L-homoserine => ADP + proton + O-phosphonato-L-homoserine(2-) in the cytosol. homoserine kinase (EC 2.7.1.39), encoded by 568816.4.1118_6.peg.
- Water + O-phosphonato-L-homoserine(2-) => hydrogenphosphate + L-threonine in the cytosol. Threonine Synthase (EC 4.2.3.1), encoded by 568816.4.730.peg.